Sco4_ver4 (Streptomyces_coelicolor-GEM): albaflavenone biosynthesis
Organism: Streptomyces coelicolor A3(2)
5 reactions and 2 genes.

reaction | equation | compartment | EC | gene rule | PMID
RXN-9349: epi-isozizaene synthase | Farnesyl diphosphate => Diphosphate + (+)-epi-isozizaene | cytoplasm | 4.2.3.37 | SCO5222 | -
RXN-9350: (5S)-albaflavenol synthase | NADPH + H+ + O2 + (+)-epi-isozizaene => NADP+ + H2O + (5S)-albaflavenol | cytoplasm | - | SCO5223 | -
RXN-9352: (5S)-albaflavenol monooxygenase | NADPH + H+ + O2 + (5S)-albaflavenol => NADP+ + 2 H2O + albaflavenone | cytoplasm | - | SCO5223 | -
RXN-9351: (5R)-albaflavenol synthase | NADPH + H+ + O2 + (+)-epi-isozizaene => NADP+ + H2O + (5R)-albaflavenol | cytoplasm | - | SCO5223 | -
RXN-9353: (5R)-albaflavenol monooxygenase | NADPH + H+ + O2 + (5R)-albaflavenol => NADP+ + 2 H2O + albaflavenone | cytoplasm | - | SCO5223 | -